AGORA2 Bacillus cereus BGSC 6E1: Propanoate metabolism
Organism: Bacillus cereus BGSC 6E1
16 reactions and 41 genes.

- 2-Hydroxybutyrate + NAD+ <=> 2-Oxobutanoate + H+ + NADH in the cytosol. 2-Hydroxybutyrate:NAD+ Oxidoreductase (EC 1.1.1.27), encoded by WP_000820659.1 or WP_000715339.1 or BCERE0004_RS09080 or WP_000715326.1 or BCERE0004_RS23900 or BCERE0004_RS24490.
- 2-Oxobutanoate + CoA => Formate + Propanoyl-CoA in the cytosol. 2-Oxobutanoate formate lyase (EC 2.3.1.54), encoded by BCERE0004_RS02330.
- H2O + Oxaloacetate + Propanoyl-CoA => 2-methylcitrate(3-) + CoA + H+ in the cytosol. 2-Methylcitrate Synthase (EC 2.3.3.5), encoded by BCERE0004_RS11080 or BCERE0004_RS05395.
- 2-methylcitrate(3-) => (Z)-but-2-ene-1,2,3-tricarboxylate + H2O in the cytosol. 2-methylcitrate dehydratase (EC 4.2.1.79), encoded by BCERE0004_RS11085 or WP_000598114.1.
- (Z)-but-2-ene-1,2,3-tricarboxylate + H2O <=> (2S,3R)-3-hydroxybutane-1,2,3-tricarboxylate in the cytosol. 2-Methylisocitrate Dehydratase (EC 4.2.1.99), encoded by BCERE0004_RS17440.
- (2S,3R)-3-hydroxybutane-1,2,3-tricarboxylate <=> Pyruvate + Succinate in the cytosol. methylisocitrate lyase (EC 4.1.3.30), encoded by BCERE0004_RS11090.
- Malonyl-CoA + Pyruvate <=> Acetyl-CoA + Oxaloacetate in the cytosol. Malonyl CoA pyruvate carboxytransferase, encoded by WP_000018858.1 or BCERE0004_RS18825.
- (S)-methylmalonyl-CoA(5-) + Pyruvate <=> Oxaloacetate + Propanoyl-CoA in the cytosol. S 2 Methyl 3 oxopropanoyl CoA pyruvate carboxyltransferase, encoded by BCERE0004_RS18825 or WP_000018858.1.
- choloyl-CoA(4-) + Propanoyl-CoA <=> 3alpha,7alpha,12alpha-trihydroxy-24-oxo-5beta-cholestan-26-oyl-CoA(4-) + CoA in the cytosol. Propanoyl-CoA:acetyl-CoA C-acyltransferase, encoded by WP_001084197.1.
- phosphate + Propanoyl-CoA => CoA + Propanoyl phosphate in the cytosol. Phosphate acetyltransferase (EC 2.3.1.8), encoded by BCERE0004_RS26350 or WP_000067222.1.
- ADP + Propanoyl phosphate <=> ATP + Propionate in the cytosol. Propionate kinase (EC 2.7.2.1), encoded by WP_000034581.1 or BCERE0004_RS22405.
- ATP + CoA + Propionate => ADP + phosphate + Propanoyl-CoA in the cytosol. Acetate Coenzyme A Ligase (ADP-Forming) (EC 6.2.1.13), encoded by unknown gene and BCERE0004_RS22270.
- Acetoacetate + ATP + CoA => Acetoacetyl-CoA + AMP + Diphosphate in the cytosol. Acetoacetyl Coenzyme A:Acetate Coa-Transferase (EC 6.2.1.16), encoded by (BCERE0004_RS05215 or BCERE0004_RS09105 or WP_000980186.1 or BCERE0004_RS16225 or BCERE0004_RS27720 or BCERE0004_RS22015 or WP_000282025.1 or BCERE0004_RS17500 or WP_000414737.1 or BCERE0004_RS14095 or WP_001055156.1 or BCERE0004_RS03870) and BCERE0004_RS12140.
- ATP + H+ + Isobutyrate, 2-Methylpropanoate <=> 2-Methylpropanoyl phosphate + ADP in the cytosol. ATP:branched-chain-fatty-acid 1-phosphotransferase, encoded by WP_000692471.1 or WP_000448047.1.
- Homocitrate <=> H2O + cis-Homoaconitate (iAF692) in the cytosol. 2-Hydroxybutane-1,2,4-tricarboxylate hydro-lyase, encoded by WP_000877695.1.
- CoA + 3-oxopropanoate + NADP+ <=> H+ + Malonyl-CoA + NADPH in the cytosol. 3-Oxopropanoate:NADP+ oxidoreductase (decarboxylating, CoA-acetylating), encoded by WP_000414849.1 or BCERE0004_RS11470 or WP_001290629.1 or BCERE0004_RS18360.